De Novo Triacylglycerol Biosynthesis TG(19:0/21:0/16:0) (SMP0108332, PW109374)

Organism: Bos taurus
Category: Metabolic
Propagated by homology from PW027169

Description
A triglyceride (TG, triacylglycerol, TAG, or triacylglyceride) is an ester derived from glycerol and three fatty acids. Triglycerides are the main constituents of body fat in humans and other animals, as well as vegetable fat. They are also present in the blood to enable the bidirectional transference of adipose fat and blood glucose from the liver, and are a major component of human skin oils (Wikipedia). De novo biosynthesis of triglycerides is also known as the phosphatidic acid pathway, and it is mainly associated with the liver and adipose tissue. All membrane-localized enzymes are coloured dark green in the image. First, dihydroxyacetone phosphate (or glycerone phosphate) from glycolysis is used by the cytosolic enzyme glycerol-3-phosphate dehydrogenase [NAD(+)] to synthesize sn-glycerol 3-phosphate. Second, the mitochondrial outer membrane enzyme glycerol-3-phosphate acyltransferase esterifies an acyl-group to the sn-1 position of sn-glycerol 3-phosphate to form 1-acyl-sn-glycerol 3-phosphate (lysophosphatidic acid or LPA). The next three steps are localized to the endoplasmic reticulum membrane. The enzyme 1-acyl-sn-glycerol-3-phosphate acyltransferase converts LPA into phosphatidic acid (1,2-diacyl-sn-glycerol 3-phosphate) by esterifying an acyl-group to the sn-2 position of the glycerol backbone. Next, magnesium-dependent phosphatidate phosphatase catalyzes the conversion of phosphatidic acid into diacylglycerol. Last, the enzyme diacylglycerol O-acyltransferase synthesizes triacylglycerol from diacylglycerol and a fatty acyl-CoA.

Proteins
Glycerol-3-phosphate dehydrogenase [NAD(+)], cytoplasmic (GPD1, Q5EA88); Dihydroxyacetone phosphate acyltransferase (GNPAT, A4IF87); Lipin 1 (LPIN1, E1BPE8); Diacylglycerol O-acyltransferase 1 (DGAT1, Q8MK44); 1-acyl-sn-glycerol-3-phosphate acyltransferase alpha (AGPAT1, Q95JH2)

Metabolites
Coenzyme A; DG(19:0/21:0/0:0); Dihydroxyacetone phosphate; Glycerol 3-phosphate; Heneicosanoyl-CoA; Hydrogen Ion; LPA(19:0/0:0); NAD; NADH; Nonadecanoyl-CoA; PA(19:0/21:0); Palmityl-CoA; Phosphate; TG(19:0/21:0/16:0); Water

Reactions and transport
1. NADH + Dihydroxyacetone phosphate + Hydrogen Ion => NAD + Glycerol 3-phosphate; catalysed by Glycerol-3-phosphate dehydrogenase [NAD(+)], cytoplasmic (GPD1)
2. Nonadecanoyl-CoA + Glycerol 3-phosphate => Coenzyme A + LPA(19:0/0:0); catalysed by Dihydroxyacetone phosphate acyltransferase (GNPAT)
3. Transport: LPA(19:0/0:0) [Mitochondrial Outer Membrane] => LPA(19:0/0:0) [Endoplasmic Reticulum Membrane]
4. Heneicosanoyl-CoA + LPA(19:0/0:0) => Coenzyme A + PA(19:0/21:0); catalysed by 1-acyl-sn-glycerol-3-phosphate acyltransferase alpha (AGPAT1)
5. Water + PA(19:0/21:0) => DG(19:0/21:0/0:0) + Phosphate; catalysed by Lipin 1 (LPIN1)
6. DG(19:0/21:0/0:0) + Palmityl-CoA => Coenzyme A + TG(19:0/21:0/16:0); catalysed by Diacylglycerol O-acyltransferase 1 (DGAT1)

Linked pathways
Glycolysis via Dihydroxyacetone phosphate

References
PMID 8944226